Methylglyoxal Metabolism in an organism or community that the file does not name
Subsystem of D2R05 (sirno/niche_expansion_data), a genome-scale metabolic model of an organism or community that the file does not name. It holds 4 reactions and 7 genes.
The model file names no subsystems; reactions are grouped by the subsystem or pathway that their identifiers have in BiGG, VMH, KEGG or MetaCyc, so a group may be only a fragment of its pathway.

1. Methylglyoxal synthase, EC 4.2.3.3
   Dihydroxyacetone phosphate → Methylglyoxal + Phosphate  (cytosol)
   Genes: SEED_fig_6666666_289148_peg_1310 or SEED_fig_6666666_289148_peg_977 (can also be spontaneous)

2. Aldose reductase (methylglyoxal), EC 1.1.1.-
   H+ + Methylglyoxal + Nicotinamide adenine dinucleotide phosphate - reduced → Acetol + Nicotinamide adenine dinucleotide phosphate  (cytosol)
   Genes: SEED_fig_6666666_289148_peg_4234

3. Lactoylglutathione lyase, EC 4.4.1.5
   Reduced glutathione + Methylglyoxal → (R)-S-Lactoylglutathione  (cytosol)
   Genes: SEED_fig_6666666_289148_peg_1643 or SEED_fig_6666666_289148_peg_2686

4. Hydroxyacylglutathione hydrolase, EC 3.1.2.6
   H2O + (R)-S-Lactoylglutathione → Reduced glutathione + H+ + D-Lactate  (cytosol)
   Genes: SEED_fig_6666666_289148_peg_2078 or SEED_fig_6666666_289148_peg_462

Genes: SEED_fig_6666666_289148_peg_4234, SEED_fig_6666666_289148_peg_2078, SEED_fig_6666666_289148_peg_462, SEED_fig_6666666_289148_peg_1643, SEED_fig_6666666_289148_peg_2686, SEED_fig_6666666_289148_peg_1310, SEED_fig_6666666_289148_peg_977